Pantothenate and CoA biosynthesis in Micrococcus luteus NCTC 2665
Subsystem of KBase model GCF_000023205.1, a genome-scale metabolic model of Micrococcus luteus NCTC 2665. It holds 11 reactions and 8 genes.
The model file names no subsystems; reactions are grouped by the subsystem or pathway that their identifiers have in BiGG, VMH, KEGG or MetaCyc, so a group may be only a fragment of its pathway.

reaction | equation | compartment | EC | gene rule | PMID
CoA:apo-[acyl-carrier-protein] pantetheinephosphotransferase | CoA + apo-ACP <-> Adenosine 3-5-bisphosphate + ACP | cytosol | 2.7.8.-, 2.7.8.7 | MLUT_RS19865 | -
ATP:pantothenate 4'-phosphotransferase | ATP + PAN <-> ADP + H+ + 4-phosphopantothenate | cytosol | 2.7.1.33 | MLUT_RS19895 | -
(R)-4'-Phosphopantothenate:L-cysteine ligase | CTP + L-Cysteine + 4-phosphopantothenate -> PPi + CMP + 2 H+ + (R)-4'-Phosphopantothenoyl-L-cysteine | cytosol | 6.3.2.5 | MLUT_RS17780 | -
N-[(R)-4'-Phosphopantothenoyl]-L-cysteine carboxy-lyase | H+ + (R)-4'-Phosphopantothenoyl-L-cysteine -> CO2 + Phosphopantetheine | cytosol | 4.1.1.36 | MLUT_RS17780 | -
ATP:pantetheine-4'-phosphate adenylyltransferase | ATP + Phosphopantetheine <-> PPi + Dephospho-CoA | cytosol | 2.7.7.3 | MLUT_RS15950 | -
ATP:dephospho-CoA 3'-phosphotransferase | ATP + Dephospho-CoA -> ADP + CoA + H+ | cytosol | 2.7.1.24 | MLUT_RS17105 | -
(R)-4'-Phosphopantothenate:L-cysteine ligase | ATP + L-Cysteine + 4-phosphopantothenate -> PPi + AMP + 2 H+ + (R)-4'-Phosphopantothenoyl-L-cysteine | cytosol | 6.3.2.5, 6.3.2.51 | MLUT_RS17780 | -
(R)-Pantoate:NADP+ 2-oxidoreductase | NADP + Pantoate <-> NADPH + H+ + 2-Dehydropantoate | cytosol | 1.1.1.169 | MLUT_RS15795 | -
5,10-Methylenetetrahydrofolate:3-methyl-2-oxobutanoate hydroxymethyltransferase | H2O + 3-Methyl-2-oxobutanoate + 5-10-Methylenetetrahydrofolate <-> Tetrahydrofolate + 2-Dehydropantoate | cytosol | 2.1.2.11 | MLUT_RS18230 | -
2,3-Dihydroxy-3-methylbutanoate:NADP+ oxidoreductase (isomerizing) | NADPH + H+ + ALCTT <-> NADP + 2,3-Dihydroxy-isovalerate | cytosol | 1.1.1.86 | MLUT_RS15795 | -
2,3-Dihydroxy-3-methylbutanoate hydro-lyase | 2,3-Dihydroxy-isovalerate -> H2O + 3-Methyl-2-oxobutanoate | cytosol | 4.2.1.9 | MLUT_RS15775 | -

Genes: MLUT_RS17780, MLUT_RS15775, MLUT_RS17105, MLUT_RS15950, MLUT_RS19865, MLUT_RS19895, MLUT_RS15795, MLUT_RS18230